sucrose degradation IV (sucrose phosphorylase) in an organism or community that the file does not name
Subsystem of CA (cumbof/muODE), a genome-scale metabolic model of an organism or community that the file does not name. It holds 12 reactions and 2 genes.

- ATP + D-Fructose -> H+ + ADP + D-fructose-6-phosphate in the cytosol. ATP:D-fructose 6-phosphotransferase (EC 2.7.1.4), no gene assigned. KEGG R00760; MetaNetX MNXR106668.
- D-glucose-6-phosphate <-> D-fructose-6-phosphate in the cytosol. D-glucose-6-phosphate aldose-ketose-isomerase (EC 5.3.1.9), encoded by AAVN02000001_1_396. KEGG R00771; MetaNetX MNXR106678.
- beta-D-Glucose 6-phosphate <-> D-fructose-6-phosphate in the cytosol. beta-D-Glucose 6-phosphate ketol-isomerase (EC 5.3.1.9), encoded by AAVN02000001_1_396.
- Glucose-1-phosphate <-> D-glucose-6-phosphate in the cytosol. alpha-D-Glucose 1-phosphate 1,6-phosphomutase (EC 5.4.2.2), encoded by AAVN02000007_1_1. KEGG R08639; MetaNetX MNXR102548.
- D-glucose-6-phosphate <-> beta-D-Glucose 6-phosphate in the cytosol. alpha-D-Glucose 6-phosphate ketol-isomerase (EC 5.3.1.9), encoded by AAVN02000001_1_396.
- Glucose-1-phosphate <-> beta-D-Glucose 6-phosphate in the cytosol. alpha-D-glucose 1,6-phosphomutase (EC 5.4.2.2), encoded by AAVN02000007_1_1.
- Ribose 1-phosphate <-> ribose-5-phosphate in the cytosol. D-Ribose 1,5-phosphomutase (EC 5.4.2.2), encoded by AAVN02000007_1_1. MetaNetX MNXR106810.
- alpha-D-Hexose 1-phosphate <-> alpha-D-Hexose 6-phosphate in the cytosol. alpha-D-Hexose 1-phosphate 1,6-phosphomutase (EC 5.4.2.2), encoded by AAVN02000007_1_1. KEGG R03319; MetaNetX MNXR108091.
- ATP + D-Fructose -> H+ + ADP + 6-O-phosphonato-beta-D-fructofuranose in the cytosol. ATP:D-fructose 6-phosphotransferase (EC 2.7.1.4), no gene assigned.
- 6-O-phosphonato-alpha-D-glucopyranose <-> 6-O-phosphonato-beta-D-fructofuranose in the cytosol. alpha-D-Glucose 6-phosphate ketol-isomerase (EC 5.3.1.9), encoded by AAVN02000001_1_396.
- Ribose 1-phosphate <-> alpha-D-Ribose 5-phosphate in the cytosol. D-Ribose 1,5-phosphomutase (EC 5.4.2.2), encoded by AAVN02000007_1_1.
- ATP + FRUCTOSE -> H+ + ADP + 6-O-phosphonato-beta-D-fructofuranose in the cytosol. ATP:D-fructose 6-phosphotransferase (EC 2.7.1.4), no gene assigned.